AGORA2 Enterococcus faecium E1578: Pyrimidine catabolism
Organism: Enterococcus faecium E1578
7 reactions and 6 genes.

1. DCMP Deaminase, EC 3.5.4.12
   dCMP + H2O + H+ <=> dUMP + Ammonium  (cytosol)
   Genes: OIC_RS12940

2. Deoxycytidine Deaminase, EC 3.5.4.5
   Deoxycytidine + H2O + H+ => Deoxyuridine + Ammonium  (cytosol)
   Genes: OIC_RS06150

3. NAD dependent dihydoorotic acid dehydrogenase
   (S)-dihydroorotate + NAD+ => H+ + NADH + Orotate  (cytosol)
   Genes: 1138900.3.1360_11.peg or 1138900.3.1361_10.peg

4. DUTP Diphosphatase, EC 3.6.1.-, 3.6.1.23, 3.6.1.9
   dUTP + H2O => dUMP + H+ + Diphosphate  (cytosol)
   Genes: OIC_RS17150

5. Cytidine Deaminase, EC 3.5.4.5
   Cytidine + H2O + H+ => Ammonium + Uridine  (cytosol)
   Genes: OIC_RS06150

6. Pyrimidine-Nucleoside Phosphorylase (Uracil), EC 2.4.2.2, 2.4.2.3
   phosphate + Uridine <=> alpha-D-Ribose 1-phosphate + uracil  (cytosol)
   Genes: OIC_RS06140

7. pyrimidine nucleoside phosphorylase cytosine, EC 2.4.2.2
   cytosine + alpha-D-Ribose 1-phosphate <=> Cytidine + phosphate  (cytosol)
   Genes: OIC_RS06140